One subsystem of eciML1515-basic (HanhanXioyoge/ECOMAP), a genome-scale metabolic model of Escherichia coli str. K-12 substr. MG1655: 276 reactions and 9 genes (part 2 of 2).
The model file names no subsystems; reactions are grouped by the subsystem or pathway that their identifiers have in BiGG, VMH, KEGG or MetaCyc, so a group may be only a fragment of its pathway.

137. Glycerol-2-phosphate transport via diffusion (extracellular to periplasm)
   Glycerol 2-phosphate [extracellular space] <=> Glycerol 2-phosphate [periplasm]
   Genes: phoE [b0241] or ompF [b0929] or ompN [b1377] or ompC [b2215]

138. Glycerol-3-phosphate transport via diffusion (extracellular to periplasm)
   Glycerol 3-phosphate [extracellular space] <=> Glycerol 3-phosphate [periplasm]
   Genes: phoE [b0241] or ompF [b0929] or ompN [b1377] or ompC [b2215]

139. D-glycerate transport via diffusion (extracellular to periplasm)
   (R)-Glycerate [extracellular space] <=> (R)-Glycerate [periplasm]
   Genes: phoE [b0241] or ompF [b0929] or ompN [b1377] or ompC [b2215]

140. Glycolate transport via diffusion (extracellular to periplasm)
   Glycolate [extracellular space] <=> Glycolate [periplasm]
   Genes: phoE [b0241] or ompF [b0929] or ompN [b1377] or ompC [b2215]

141. Glycerol transport via diffusion (extracellular to periplasm)
   Glycerol [extracellular space] <=> Glycerol [periplasm]
   Genes: phoE [b0241] or ompF [b0929] or ompN [b1377] or ompC [b2215]

142. Glycine transport via diffusion (extracellular to periplasm)
   Glycine [extracellular space] <=> Glycine [periplasm]
   Genes: phoE [b0241] or ompF [b0929] or ompN [b1377] or ompC [b2215]

143. GMP transport via diffusion (extracellular to periplasm)
   GMP [extracellular space] <=> GMP [periplasm]
   Genes: ompC [b2215] or phoE [b0241] or ompF [b0929] or ompN [b1377]

144. Guanosine transport via diffusion (extracellular to periplasm)
   Guanosine [extracellular space] <=> Guanosine [periplasm]
   Genes: phoE [b0241] or ompF [b0929] or ompN [b1377] or ompC [b2215]

145. Glutathione (ox) transport via diffusion (extracellular to periplasm)
   Oxidized glutathione [extracellular space] <=> Oxidized glutathione [periplasm]
   Genes: phoE [b0241] or ompF [b0929] or ompN [b1377] or ompC [b2215]

146. Glutathione transport via diffusion (extracellular to periplasm)
   Reduced glutathione [extracellular space] <=> Reduced glutathione [periplasm]
   Genes: phoE [b0241] or ompF [b0929] or ompN [b1377] or ompC [b2215]

147. GTP transport via diffusion (extracellular to periplasm)
   GTP [extracellular space] <=> GTP [periplasm]
   Genes: ompN [b1377] or ompC [b2215] or phoE [b0241] or ompF [b0929]

148. Hydrogen peroxide transport via diffusion (external)
   Hydrogen peroxide [extracellular space] <=> Hydrogen peroxide [periplasm]
   Genes: phoE [b0241] or ompF [b0929] or ompN [b1377] or ompC [b2215]

149. H2O transport via diffusion (extracellular to periplasm)
   H2O [extracellular space] <=> H2O [periplasm]
   Genes: ompL [b3875] or ompG [b1319] or ompA [b0957] or ompC [b2215] or phoE [b0241] or ompN [b1377] or ompF [b0929]

150. H2s transport via diffusion (extracellular to periplasm)
   Hydrogen sulfide [extracellular space] <=> Hydrogen sulfide [periplasm]
   Genes: ompN [b1377] or ompC [b2215] or phoE [b0241] or ompF [b0929]

151. Hydrogen transport via diffusion (extracellular to periplasm)
   Hydrogen [extracellular space] <=> Hydrogen [periplasm]
   Genes: phoE [b0241] or ompF [b0929] or ompN [b1377] or ompC [b2215]

152. 3-hydroxycinnamic acid transport via diffusion (extracellular to periplasm)
   3-hydroxycinnamic acid [extracellular space] <=> 3-hydroxycinnamic acid [periplasm]
   Genes: phoE [b0241] or ompF [b0929] or ompN [b1377] or ompC [b2215]

153. Mercury (Hg+2) transport via diffusion (extracellular to periplasm)
   Mercury charged 2 [extracellular space] <=> Mercury charged 2 [periplasm]
   Genes: phoE [b0241] or ompF [b0929] or ompN [b1377] or ompC [b2215]

154. L-histidine transport via diffusion (extracellular to periplasm)
   L-Histidine [extracellular space] <=> L-Histidine [periplasm]
   Genes: phoE [b0241] or ompF [b0929] or ompN [b1377] or ompC [b2215]

155. L-homoserine transport via diffusion (extracellular to periplasm)
   L-Homoserine [extracellular space] <=> L-Homoserine [periplasm]
   Genes: phoE [b0241] or ompF [b0929] or ompN [b1377] or ompC [b2215]

156. 3-(3-hydroxyphenyl)propionate transport via diffusion (extracellular to periplasm)
   3-(3-hydroxy-phenyl)propionate [extracellular space] <=> 3-(3-hydroxy-phenyl)propionate [periplasm]
   Genes: ompF [b0929] or ompN [b1377] or ompC [b2215] or phoE [b0241]

157. Hexanoate transport via diffusion (extracellular to periplasm)
   Hexanoate (n-C6:0) [extracellular space] <=> Hexanoate (n-C6:0) [periplasm]
   Genes: phoE [b0241] or ompF [b0929] or ompN [b1377] or ompC [b2215]

158. Hypoxanthine transport via diffusion (extracellular to periplasm)
   Hypoxanthine [extracellular space] <=> Hypoxanthine [periplasm]
   Genes: ompC [b2215] or phoE [b0241] or ompF [b0929] or ompN [b1377]

159. Proton transport via diffusion (extracellular to periplasm)
   H+ [extracellular space] <=> H+ [periplasm]
   Genes: phoE [b0241] or ompF [b0929] or ompN [b1377] or ompC [b2215]

160. L-idonate transport via diffusion (extracellular to periplasm)
   L-Idonate [extracellular space] <=> L-Idonate [periplasm]
   Genes: phoE [b0241] or ompF [b0929] or ompN [b1377] or ompC [b2215]

161. L-isoleucine transport via diffusion (extracellular to periplasm)
   L-Isoleucine [extracellular space] <=> L-Isoleucine [periplasm]
   Genes: phoE [b0241] or ompF [b0929] or ompN [b1377] or ompC [b2215]

162. IMP transport via diffusion (extracellular to periplasm)
   IMP [extracellular space] <=> IMP [periplasm]
   Genes: phoE [b0241] or ompF [b0929] or ompN [b1377] or ompC [b2215]

163. Indole transport via diffusion (extracellular to periplasm)
   Indole [extracellular space] <=> Indole [periplasm]
   Genes: phoE [b0241] or ompF [b0929] or ompN [b1377] or ompC [b2215]

164. Inositol transport via diffusion (extracellular to periplasm)
   Myo-Inositol [extracellular space] <=> Myo-Inositol [periplasm]
   Genes: phoE [b0241] or ompF [b0929] or ompN [b1377] or ompC [b2215]

165. Isethionate transport via diffusion (extracellular to periplasm)
   Isethionic acid [extracellular space] <=> Isethionic acid [periplasm]
   Genes: phoE [b0241] or ompF [b0929] or ompN [b1377] or ompC [b2215]

166. Potassium transport via diffusion (extracellular to periplasm)
   Potassium [extracellular space] <=> Potassium [periplasm]
   Genes: phoE [b0241] or ompF [b0929] or ompN [b1377] or ompC [b2215]

167. L-alanyl-D-glutamate transport via diffusion (extracellular to periplasm)
   L-alanine-D-glutamate [extracellular space] <=> L-alanine-D-glutamate [periplasm]
   Genes: ompC [b2215] or ompN [b1377] or phoE [b0241] or ompF [b0929]

168. L-alanyl-L-glutamate transport via diffusion (extracellular to periplasm)
   L-alanine-L-glutamate [extracellular space] <=> L-alanine-L-glutamate [periplasm]
   Genes: ompN [b1377] or phoE [b0241] or ompF [b0929] or ompC [b2215]

169. Lactose transport via diffusion (extracellular to periplasm)
   Lactose [extracellular space] <=> Lactose [periplasm]
   Genes: phoE [b0241] or ompF [b0929] or ompN [b1377] or ompC [b2215]

170. L-leucine transport via diffusion (extracellular to periplasm)
   L-Leucine [extracellular space] <=> L-Leucine [periplasm]
   Genes: phoE [b0241] or ompF [b0929] or ompN [b1377] or ompC [b2215]

171. Lipoate transport via diffusion (extracellular to periplasm)
   Lipoate [extracellular space] <=> Lipoate [periplasm]
   Genes: ompN [b1377] or ompC [b2215] or ompF [b0929] or phoE [b0241]

172. L-lysine transport via diffusion (extracellular to periplasm)
   L-Lysine [extracellular space] <=> L-Lysine [periplasm]
   Genes: phoE [b0241] or ompF [b0929] or ompN [b1377] or ompC [b2215]

173. L-Lyxose transport via diffusion (extracellular to periplasm)
   L-Lyxose [extracellular space] <=> L-Lyxose [periplasm]
   Genes: phoE [b0241] or ompF [b0929] or ompN [b1377] or ompC [b2215]

174. L-lactate transport via diffusion (extracellular to periplasm)
   L-Lactate [extracellular space] <=> L-Lactate [periplasm]
   Genes: ompF [b0929] or ompN [b1377] or ompC [b2215] or phoE [b0241]

175. D-Malate transport via diffusion (extracellular to periplasm)
   D-Malate [extracellular space] <=> D-Malate [periplasm]
   Genes: ompN [b1377] or ompC [b2215] or phoE [b0241] or ompF [b0929]

176. Malate transport via diffusion (extracellular to periplasm)
   L-Malate [extracellular space] <=> L-Malate [periplasm]
   Genes: phoE [b0241] or ompF [b0929] or ompN [b1377] or ompC [b2215]

177. Mannose 6-phosphate transport via diffusion (extracellular to periplasm)
   D-Mannose 6-phosphate [extracellular space] <=> D-Mannose 6-phosphate [periplasm]
   Genes: ompC [b2215] or phoE [b0241] or ompF [b0929] or ompN [b1377]

178. 2-O-alpha-mannosyl-D-glycerate transport via diffusion (extracellular to periplasm)
   2(alpha-D-Mannosyl)-D-glycerate [extracellular space] <=> 2(alpha-D-Mannosyl)-D-glycerate [periplasm]
   Genes: phoE [b0241] or ompF [b0929] or ompN [b1377] or ompC [b2215]

179. D-mannose transport via diffusion (extracellular to periplasm)
   D-Mannose [extracellular space] <=> D-Mannose [periplasm]
   Genes: phoE [b0241] or ompF [b0929] or ompN [b1377] or ompC [b2215]

180. Melibiose transport via diffusion (extracellular to periplasm)
   Melibiose [extracellular space] <=> Melibiose [periplasm]
   Genes: phoE [b0241] or ompF [b0929] or ompN [b1377] or ompC [b2215]

181. Methanol transport via diffusion (extracellular to periplasm)
   Methanol [extracellular space] <=> Methanol [periplasm]
   Genes: ompF [b0929] or ompN [b1377] or ompC [b2215] or phoE [b0241]

182. D-methionine transport via diffusion (extracellular to periplasm)
   D-Methionine [extracellular space] <=> D-Methionine [periplasm]
   Genes: phoE [b0241] or ompF [b0929] or ompN [b1377] or ompC [b2215]

183. L-methionine S-oxide diffusion (extracellular)
   L-Methionine Sulfoxide [extracellular space] <=> L-Methionine Sulfoxide [periplasm]
   Genes: phoE [b0241] or ompF [b0929] or ompN [b1377] or ompC [b2215]

184. L-methionine R-oxide diffusion (extracellular)
   L-methionine-R-sulfoxide [extracellular space] <=> L-methionine-R-sulfoxide [periplasm]
   Genes: phoE [b0241] or ompF [b0929] or ompN [b1377] or ompC [b2215]

185. L-methionine transport via diffusion (extracellular to periplasm)
   L-Methionine [extracellular space] <=> L-Methionine [periplasm]
   Genes: phoE [b0241] or ompF [b0929] or ompN [b1377] or ompC [b2215]

186. Magnesium (Mg+2) transport via diffusion (extracellular to periplasm)
   Magnesium [extracellular space] <=> Magnesium [periplasm]
   Genes: phoE [b0241] or ompF [b0929] or ompN [b1377] or ompC [b2215]

187. Minocycline transport via diffusion (extracellular to periplasm)
   Minocycline [extracellular space] <=> Minocycline [periplasm]
   Genes: ompN [b1377] or phoE [b0241] or ompF [b0929] or ompC [b2215]

188. S-methyl-L-methionine transport via diffusion (extracellular to periplasm)
   S-Methyl-L-methionine [extracellular space] <=> S-Methyl-L-methionine [periplasm]
   Genes: phoE [b0241] or ompF [b0929] or ompN [b1377] or ompC [b2215]

189. Mannitol transport via diffusion (extracellular to periplasm)
   D-Mannitol [extracellular space] <=> D-Mannitol [periplasm]
   Genes: ompN [b1377] or ompC [b2215] or phoE [b0241] or ompF [b0929]

190. Manganese (Mn+2) transport via diffusion (extracellular to periplasm)
   Manganese [extracellular space] <=> Manganese [periplasm]
   Genes: phoE [b0241] or ompF [b0929] or ompN [b1377] or ompC [b2215]

191. Molybdate transport via diffusion (extracellular to periplasm)
   Molybdate [extracellular space] <=> Molybdate [periplasm]
   Genes: phoE [b0241] or ompF [b0929] or ompN [b1377] or ompC [b2215]

192. Methanesulfonate transport via diffusion (extracellular to periplasm)
   Methanesulfonate [extracellular space] <=> Methanesulfonate [periplasm]
   Genes: phoE [b0241] or ompF [b0929] or ompN [b1377] or ompC [b2215]

193. Nitrious oxide transport via diffusion (extracellular to periplasm)
   Nitrous oxide [extracellular space] <=> Nitrous oxide [periplasm]
   Genes: phoE [b0241] or ompF [b0929] or ompN [b1377] or ompC [b2215]

194. Nicotinic acid transport via diffusion (extracellular to periplasm)
   Nicotinate [extracellular space] <=> Nicotinate [periplasm]
   Genes: phoE [b0241] or ompF [b0929] or ompN [b1377] or ompC [b2215]

195. Sodium transport via diffusion (extracellular to periplasm)
   Sodium [extracellular space] <=> Sodium [periplasm]
   Genes: phoE [b0241] or ompF [b0929] or ompN [b1377] or ompC [b2215]

196. Ammonia transport via diffusion (extracellular to periplasm)
   Ammonium [extracellular space] <=> Ammonium [periplasm]
   Genes: ompN [b1377] or ompC [b2215] or phoE [b0241] or ompF [b0929]

197. Nickel transport via diffusion (extracellular to periplasm)
   Nickel [extracellular space] <=> Nickel [periplasm]
   Genes: phoE [b0241] or ompF [b0929] or ompN [b1377] or ompC [b2215]

198. NMN transport via diffusion (extracellular to periplasm)
   NMN [extracellular space] <=> NMN [periplasm]
   Genes: phoE [b0241] or ompF [b0929] or ompN [b1377] or ompC [b2215]

199. Nitrite transport via diffusion (extracellular to periplasm)
   Nitrite [extracellular space] <=> Nitrite [periplasm]
   Genes: phoE [b0241] or ompF [b0929] or ompN [b1377] or ompC [b2215]

200. Nitrate transport via diffusion (extracellular to periplasm)
   Nitrate [extracellular space] <=> Nitrate [periplasm]
   Genes: ompN [b1377] or phoE [b0241] or ompF [b0929] or ompC [b2215]

201. Nitric oxide transport via diffusion (extracellular to periplasm)
   Nitric oxide [extracellular space] <=> Nitric oxide [periplasm]
   Genes: phoE [b0241] or ompF [b0929] or ompN [b1377] or ompC [b2215]

202. Superoxide anion transport via diffusion (extracellular to periplasm)
   Superoxide anion [extracellular space] <=> Superoxide anion [periplasm]
   Genes: ompN [b1377] or ompC [b2215] or phoE [b0241] or ompF [b0929]

203. Oxygen transport via diffusion (extracellular to periplasm)
   O2 [extracellular space] <=> O2 [periplasm]
   Genes: phoE [b0241] or ompF [b0929] or ompN [b1377] or ompC [b2215]

204. Octanoate transport via diffusion (extracellular to periplasm)
   Octanoate (n-C8:0) [extracellular space] <=> Octanoate (n-C8:0) [periplasm]
   Genes: phoE [b0241] or ompF [b0929] or ompN [b1377] or ompC [b2215]

205. Ornithine transport via diffusion (extracellular to periplasm)
   Ornithine [extracellular space] <=> Ornithine [periplasm]
   Genes: phoE [b0241] or ompF [b0929] or ompN [b1377] or ompC [b2215]

206. Orotate transport via diffusion (extracellular to periplasm)
   Orotate [extracellular space] <=> Orotate [periplasm]
   Genes: ompN [b1377] or ompF [b0929] or ompC [b2215] or phoE [b0241]

207. Phenethylacetaldehyde transport via diffusion (extracellular to periplasm)
   Phenylacetaldehyde [extracellular space] <=> Phenylacetaldehyde [periplasm]
   Genes: phoE [b0241] or ompF [b0929] or ompN [b1377] or ompC [b2215]

208. Phenethylamine transport via diffusion (extracellular to periplasm)
   Phenethylamine [extracellular space] <=> Phenethylamine [periplasm]
   Genes: phoE [b0241] or ompF [b0929] or ompN [b1377] or ompC [b2215]

209. L-phenylalanine transport via diffusion (extracellular to periplasm)
   L-Phenylalanine [extracellular space] <=> L-Phenylalanine [periplasm]
   Genes: phoE [b0241] or ompF [b0929] or ompN [b1377] or ompC [b2215]

210. Phosphate transport via diffusion (extracellular to periplasm)
   Phosphate [extracellular space] <=> Phosphate [periplasm]
   Genes: phoE [b0241] or ompF [b0929] or ompN [b1377] or ompC [b2215]

211. Pantothenate transport via diffusion (extracellular to periplasm)
   (R)-Pantothenate [extracellular space] <=> (R)-Pantothenate [periplasm]
   Genes: phoE [b0241] or ompF [b0929] or ompN [b1377] or ompC [b2215]

212. Propanal transport via diffusion (extracellular to periplasm)
   Propanal [extracellular space] <=> Propanal [periplasm]
   Genes: phoE [b0241] or ompF [b0929] or ompN [b1377] or ompC [b2215]

213. Propionate transport via diffusion
   Propionate (n-C3:0) [extracellular space] <=> Propionate (n-C3:0) [periplasm]
   Genes: phoE [b0241] or ompN [b1377] or ompF [b0929] or ompC [b2215]

214. 3-phenylpropionate transport via diffusion (extracellular to periplasm)
   Phenylpropanoate [extracellular space] <=> Phenylpropanoate [periplasm]
   Genes: phoE [b0241] or ompF [b0929] or ompN [b1377] or ompC [b2215]

215. Phosphonate transport via diffusion (extracellular to periplasm)
   Phosphonate [extracellular space] <=> Phosphonate [periplasm]
   Genes: phoE [b0241] or ompF [b0929] or ompN [b1377] or ompC [b2215]

216. L-Prolinylglycine transport via diffusion (extracellular to periplasm)
   L-Prolinylglycine [extracellular space] <=> L-Prolinylglycine [periplasm]
   Genes: phoE [b0241] or ompF [b0929] or ompN [b1377] or ompC [b2215]

217. L-proline transport via diffusion (extracellular to periplasm)
   L-Proline [extracellular space] <=> L-Proline [periplasm]
   Genes: ompN [b1377] or ompC [b2215] or phoE [b0241] or ompF [b0929]

218. Psicoselysine transporter via diffusion (extracellular)
   Psicoselysine [extracellular space] <=> Psicoselysine [periplasm]
   Genes: ompF [b0929] or ompC [b2215] or ompN [b1377] or phoE [b0241]

219. Phospho-L-serine transport via diffusion (extracellular to periplasm)
   O-Phospho-L-serine [extracellular space] <=> O-Phospho-L-serine [periplasm]
   Genes: phoE [b0241] or ompF [b0929] or ompN [b1377] or ompC [b2215]

220. Pseudouridine transport via diffusion (extracellular to periplasm)
   Pseudouridine [extracellular space] <=> Pseudouridine [periplasm]
   Genes: ompF [b0929] or ompN [b1377] or ompC [b2215] or phoE [b0241]

221. Putrescine transport via diffusion (extracellular to periplasm)
   Putrescine [extracellular space] <=> Putrescine [periplasm]
   Genes: phoE [b0241] or ompF [b0929] or ompN [b1377] or ompC [b2215]

222. Pyridoxamine transport via diffusion (extracellular)
   Pyridoxamine [extracellular space] <=> Pyridoxamine [periplasm]
   Genes: ompC [b2215] or ompF [b0929] or ompN [b1377] or phoE [b0241]

223. Pyridoxine transport via diffusion (extracellular)
   Pyridoxine [extracellular space] <=> Pyridoxine [periplasm]
   Genes: ompC [b2215] or ompF [b0929] or ompN [b1377] or phoE [b0241]

224. Pyridoxal transport via diffusion (extracellular)
   Pyridoxal [extracellular space] <=> Pyridoxal [periplasm]
   Genes: ompC [b2215] or ompF [b0929] or ompN [b1377] or phoE [b0241]

225. Pyruvate transport via diffusion (extracellular to periplasm)
   Pyruvate [extracellular space] <=> Pyruvate [periplasm]
   Genes: phoE [b0241] or ompF [b0929] or ompN [b1377] or ompC [b2215]

226. Quinate transport via diffusion (extracellular to periplasm)
   Quinate [extracellular space] <=> Quinate [periplasm]
   Genes: ompC [b2215] or ompN [b1377] or phoE [b0241] or ompF [b0929]

227. Ribose 5-phosphate transport via diffusion (extracellular to periplasm)
   Alpha-D-Ribose 5-phosphate [extracellular space] <=> Alpha-D-Ribose 5-phosphate [periplasm]
   Genes: phoE [b0241] or ompF [b0929] or ompN [b1377] or ompC [b2215]

228. Ribose transport via diffusion (extracellular to periplasm)
   D-Ribose [extracellular space] <=> D-Ribose [periplasm]
   Genes: phoE [b0241] or ompF [b0929] or ompN [b1377] or ompC [b2215]

229. L-rhamnose transport via diffusion (extracellular to periplasm)
   L-Rhamnose [extracellular space] <=> L-Rhamnose [periplasm]
   Genes: phoE [b0241] or ompC [b2215] or ompF [b0929] or ompN [b1377]

230. D-sorbitol transport via diffusion (extracellular to periplasm)
   D-Sorbitol [extracellular space] <=> D-Sorbitol [periplasm]
   Genes: phoE [b0241] or ompF [b0929] or ompN [b1377] or ompC [b2215]

231. Selenate transport via diffusion (extracellular to periplasm)
   Selenate [extracellular space] <=> Selenate [periplasm]
   Genes: ompN [b1377] or ompF [b0929] or ompC [b2215] or phoE [b0241]

232. L-serine transport via diffusion (extracellular to periplasm)
   L-Serine [extracellular space] <=> L-Serine [periplasm]
   Genes: phoE [b0241] or ompF [b0929] or ompN [b1377] or ompC [b2215]

233. Shikimate transport via diffusion (extracellular to periplasm)
   Shikimate [extracellular space] <=> Shikimate [periplasm]
   Genes: phoE [b0241] or ompF [b0929] or ompN [b1377] or ompC [b2215]

234. Selenite transport via diffusion (extracellular to periplasm)
   Selenite [extracellular space] <=> Selenite [periplasm]
   Genes: ompN [b1377] or ompF [b0929] or ompC [b2215] or phoE [b0241]

235. SO2 transport via diffusion (extracellular to periplasm)
   Sulfur dioxide [extracellular space] <=> Sulfur dioxide [periplasm]
   Genes: phoE [b0241] or ompF [b0929] or ompN [b1377] or ompC [b2215]

236. Sulfite transport via diffusion (extracellular to periplasm)
   Sulfite [extracellular space] <=> Sulfite [periplasm]
   Genes: phoE [b0241] or ompF [b0929] or ompN [b1377] or ompC [b2215]

237. Sulfate transport via diffusion (extracellular to periplasm)
   Sulfate [extracellular space] <=> Sulfate [periplasm]
   Genes: phoE [b0241] or ompF [b0929] or ompN [b1377] or ompC [b2215]

238. Spermidine transport via diffusion (extracellular to periplasm)
   Spermidine [extracellular space] <=> Spermidine [periplasm]
   Genes: ompC [b2215] or phoE [b0241] or ompF [b0929] or ompN [b1377]

239. Succinate transport via diffusion (extracellular to periplasm)
   Succinate [extracellular space] <=> Succinate [periplasm]
   Genes: phoE [b0241] or ompF [b0929] or ompN [b1377] or ompC [b2215]

240. Sucrose transport transport via diffusion (extracellular to periplasm)
   Sucrose [extracellular space] <=> Sucrose [periplasm]
   Genes: phoE [b0241] or ompF [b0929] or ompN [b1377] or ompC [b2215]

241. Sulfoaceate transport via diffusion (extracellular to periplasm)
   Sulfoacetate [extracellular space] <=> Sulfoacetate [periplasm]
   Genes: ompN [b1377] or ompC [b2215] or phoE [b0241] or ompF [b0929]

242. D-tartrate transport via diffusion (extracellular to periplasm)
   D-tartrate [extracellular space] <=> D-tartrate [periplasm]
   Genes: ompN [b1377] or ompC [b2215] or phoE [b0241] or ompF [b0929]

243. Tartrate transport via diffusion (extracellular to periplasm)
   L-tartrate [extracellular space] <=> L-tartrate [periplasm]
   Genes: phoE [b0241] or ompF [b0929] or ompN [b1377] or ompC [b2215]

244. Taurine transport via diffusion (extracellular to periplasm)
   Taurine [extracellular space] <=> Taurine [periplasm]
   Genes: phoE [b0241] or ompF [b0929] or ompN [b1377] or ompC [b2215]

245. Thiocyanate transport via diffusion (extracellular to periplasm)
   Thiocyanate [extracellular space] <=> Thiocyanate [periplasm]
   Genes: phoE [b0241] or ompF [b0929] or ompN [b1377] or ompC [b2215]

246. Thymidine transport via diffusion (extracellular to periplasm)
   Thymidine [extracellular space] <=> Thymidine [periplasm]
   Genes: phoE [b0241] or ompF [b0929] or ompN [b1377] or ompC [b2215]

247. Thiamine transport via diffusion (extracellular to periplasm)
   Thiamin [extracellular space] <=> Thiamin [periplasm]
   Genes: phoE [b0241] or ompF [b0929] or ompN [b1377] or ompC [b2215]

248. Phospho-L-threonine transport via diffusion (extracellular to periplasm)
   L-Threonine O-3-phosphate [extracellular space] <=> L-Threonine O-3-phosphate [periplasm]
   Genes: phoE [b0241] or ompF [b0929] or ompN [b1377] or ompC [b2215]

249. L-threonine transport via diffusion (extracellular to periplasm)
   L-Threonine [extracellular space] <=> L-Threonine [periplasm]
   Genes: phoE [b0241] or ompF [b0929] or ompN [b1377] or ompC [b2215]

250. Thymine transport via diffusion (extracellular to periplasm)
   Thymine [extracellular space] <=> Thymine [periplasm]
   Genes: phoE [b0241] or ompN [b1377] or ompC [b2215] or ompF [b0929]

251. Trimethylamine N-oxide transport via diffusion (extracellular to periplasm)
   Trimethylamine N-oxide [extracellular space] <=> Trimethylamine N-oxide [periplasm]
   Genes: phoE [b0241] or ompF [b0929] or ompN [b1377] or ompC [b2215]

252. Trimethylamine transport via diffusion (extracellular to periplasm)
   Trimethylamine [extracellular space] <=> Trimethylamine [periplasm]
   Genes: phoE [b0241] or ompF [b0929] or ompN [b1377] or ompC [b2215]

253. Trehalose transport via diffusion (extracellular to periplasm)
   Trehalose [extracellular space] <=> Trehalose [periplasm]
   Genes: phoE [b0241] or ompF [b0929] or ompN [b1377] or ompC [b2215]

254. L-tryptophan transport via diffusion (extracellular to periplasm)
   L-Tryptophan [extracellular space] <=> L-Tryptophan [periplasm]
   Genes: phoE [b0241] or ompF [b0929] or ompN [b1377] or ompC [b2215]

255. Thiosulfate transport via diffusion (extracellular to periplasm)
   Thiosulfate [extracellular space] <=> Thiosulfate [periplasm]
   Genes: phoE [b0241] or ompF [b0929] or ompN [b1377] or ompC [b2215]

256. Tetracycline transport via diffusion (extracellular to periplasm)
   Tetracycline [extracellular space] <=> Tetracycline [periplasm]
   Genes: ompF [b0929] or phoE [b0241] or ompN [b1377] or ompC [b2215]

257. Tungstate transport via diffusion (extracellular to periplasm)
   Tungstate [extracellular space] <=> Tungstate [periplasm]
   Genes: ompF [b0929] or ompC [b2215] or ompN [b1377] or phoE [b0241]

258. Tyramine transport via diffusion (extracellular to periplasm)
   Tyramine [extracellular space] <=> Tyramine [periplasm]
   Genes: phoE [b0241] or ompF [b0929] or ompN [b1377] or ompC [b2215]

259. Phopho-L-tyrosine transport via diffusion (extracellular to periplasm)
   Phosphotyrosine [extracellular space] <=> Phosphotyrosine [periplasm]
   Genes: phoE [b0241] or ompF [b0929] or ompN [b1377] or ompC [b2215]

260. L-tyrosine transport via diffusion (extracellular to periplasm)
   L-Tyrosine [extracellular space] <=> L-Tyrosine [periplasm]
   Genes: phoE [b0241] or ompF [b0929] or ompN [b1377] or ompC [b2215]

261. UDP-N-acetyl-D-glucosamine transport via diffusion (extracellular to periplasm)
   UDP-N-acetyl-D-glucosamine [extracellular space] <=> UDP-N-acetyl-D-glucosamine [periplasm]
   Genes: phoE [b0241] or ompF [b0929] or ompN [b1377] or ompC [b2215]

262. UDP-N-acetyl-D-galactosamine transport via diffusion (extracellular to periplasm)
   UDP-N-acetyl-D-galactosamine [extracellular space] <=> UDP-N-acetyl-D-galactosamine [periplasm]
   Genes: phoE [b0241] or ompF [b0929] or ompN [b1377] or ompC [b2215]

263. UDPgalactose transport via diffusion (extracellular to periplasm)
   UDPgalactose [extracellular space] <=> UDPgalactose [periplasm]
   Genes: ompF [b0929] or ompN [b1377] or ompC [b2215] or phoE [b0241]

264. UDP-D-glucuronate transport via diffusion (extracellular to periplasm)
   UDP-D-glucuronate [extracellular space] <=> UDP-D-glucuronate [periplasm]
   Genes: phoE [b0241] or ompF [b0929] or ompN [b1377] or ompC [b2215]

265. UDPglucose transport via diffusion (extracellular to periplasm)
   UDPglucose [extracellular space] <=> UDPglucose [periplasm]
   Genes: phoE [b0241] or ompF [b0929] or ompN [b1377] or ompC [b2215]

266. UMP transport via diffusion (extracellular to periplasm)
   UMP [extracellular space] <=> UMP [periplasm]
   Genes: ompF [b0929] or ompN [b1377] or ompC [b2215] or phoE [b0241]

267. Uric acid transport
   Urate [extracellular space] <=> Urate [periplasm]
   Genes: ompC [b2215] or phoE [b0241] or ompF [b0929] or ompN [b1377]

268. Uracil transport via diffusion (extracellular to periplasm)
   Uracil [extracellular space] <=> Uracil [periplasm]
   Genes: phoE [b0241] or ompF [b0929] or ompN [b1377] or ompC [b2215]

269. Urea transport via diffusion (extracellular to periplasm)
   Urea [extracellular space] <=> Urea [periplasm]
   Genes: phoE [b0241] or ompF [b0929] or ompN [b1377] or ompC [b2215]

270. L-valine transport via diffusion (extracellular to periplasm)
   L-Valine [extracellular space] <=> L-Valine [periplasm]
   Genes: phoE [b0241] or ompF [b0929] or ompN [b1377] or ompC [b2215]

271. Xanthine transport via diffusion (extracellular to periplasm)
   Xanthine [extracellular space] <=> Xanthine [periplasm]
   Genes: phoE [b0241] or ompF [b0929] or ompN [b1377] or ompC [b2215]

272. XMP transport via diffusion (extracellular to periplasm)
   Xanthosine 5'-phosphate [extracellular space] <=> Xanthosine 5'-phosphate [periplasm]
   Genes: phoE [b0241] or ompF [b0929] or ompN [b1377] or ompC [b2215]

273. Xanthosine transport via diffusion (extracellular to periplasm)
   Xanthosine [extracellular space] <=> Xanthosine [periplasm]
   Genes: phoE [b0241] or ompF [b0929] or ompN [b1377] or ompC [b2215]

274. L-xylulose transport via diffusion (extracellular to periplasm)
   L-Xylulose [extracellular space] <=> L-Xylulose [periplasm]
   Genes: phoE [b0241] or ompF [b0929] or ompN [b1377] or ompC [b2215]

275. D-xylose transport via diffusion (extracellular to periplasm)
   D-Xylose [extracellular space] <=> D-Xylose [periplasm]
   Genes: phoE [b0241] or ompF [b0929] or ompN [b1377] or ompC [b2215]

276. Zinc (Zn+2) transport via diffusion (extracellular to periplasm)
   Zinc [extracellular space] <=> Zinc [periplasm]
   Genes: phoE [b0241] or ompF [b0929] or ompN [b1377] or ompC [b2215]

Subsystem: Transport, Outer Membrane Porin